One subsystem of lb-wt_transition_phaseContext_Model (extrevaro/e-merlin), a genome-scale metabolic model of Pseudomonas putida KT2440: 3 reactions and 3 genes.
The model file names no subsystems; reactions are grouped by the subsystem or pathway that their identifiers have in BiGG, VMH, KEGG or MetaCyc, so a group may be only a fragment of its pathway.

reaction | equation | compartment | EC | gene rule | PMID
Acetyl-CoA synthase (propionate) | ATP C10H12N5O13P3 + Coenzyme A + Propionate (n-C3:0) => AMP C10H12N5O7P + Propanoyl-CoA + Diphosphate | cytosol | 6.2.1.17 | PP_2351 | -
(S)-Methylmalonate semialdehyde:NAD+ oxidoreductase (CoA-propanoylating) | Coenzyme A + (S)-Methylmalonate semialdehyde + Nicotinamide adenine dinucleotide => CO2 + Nicotinamide adenine dinucleotide - reduced + Propanoyl-CoA | cytosol | 1.2.1.27 | PP_4667 | -
Acetoacetyl-CoA:acetate CoA-transferase | Acetoacetate + ATP C10H12N5O13P3 + Coenzyme A => Acetoacetyl-CoA + AMP C10H12N5O7P + Diphosphate | cytosol | 6.2.1.16 | PP_3071 | -

Subsystem: Propanoate metabolism